One subsystem of Path2Models BMID000000142669, a genome-scale metabolic model of Chamaesiphon minutus PCC 6605: 1 reaction and 1 gene.
The model assigns no subsystems; reactions are grouped by the KEGG pathway of their KEGG reaction, so a group may be only a fragment of its pathway. Arrows are two-way because the pipeline did not curate directions.

- Dimethylallyl diphosphate + polynucleotide ⇌ diphosphate(3-) + tRNA containing 6-isopentenyladenosine in the intracellular. delta2-isopentenyl-diphosphate:tRNA isopentenyltransferase (EC 2.5.1.75, 2.5.1.8), encoded by Cha6605_2610.

Subsystem: Zeatin biosynthesis